model_Formicicum_BIT2 (pg42876/Formicicum_project): Nucleotide Metabolism
Organism: an organism or community that the file does not name
11 reactions and 6 genes.
The model file names no subsystems; reactions are grouped by the subsystem or pathway that their identifiers have in BiGG, VMH, KEGG or MetaCyc, so a group may be only a fragment of its pathway.

reaction | equation | compartment | EC | gene rule | PMID
GLNTRA: atp_c + gln__L_c + glutrna_c + h2o_c → adp_c + glntrna_c + glu__L_c + h_c + pi_c | L-Glutamyl-tRNA(Glu) + ATP + H2O + L-Glutamine => H+ + L-Glutamate + L-Glutaminyl-tRNA(Gln) + Phosphate + ADP | cytosol | - | - | -
NTP9: dttp_c + h2o_c → dtdp_c + h_c + pi_c | H2O + DTTP => DTDP + H+ + Phosphate | cytosol | 3.6.1.5, 3.6.1.39 | EKF86930 | -
NTP6: dctp_c + h2o_c → dcdp_c + h_c + pi_c | DCTP + H2O => DCDP + H+ + Phosphate | cytosol | 3.6.1.15 | EKF86930 | -
NTP8: dutp_c + h2o_c → dudp_c + h_c + pi_c | DUTP + H2O => H+ + Phosphate + DUDP | cytosol | 3.6.1.15, 3.6.1.39 | EKF86930 | -
NTP2: datp_c + h2o_c → dadp_c + h_c + pi_c | DATP + H2O => H+ + DADP + Phosphate | cytosol | - | EKF86930 | -
DHORD7: dhor__S_c + f420_2_c ⇌ orot_c + f420_2h2_c | (S)-Dihydroorotate + Coenzyme ferredoxin 420-2 (oxidized) <=> Orotate + Coenzyme ferredoxin 420-2 (reduced) | cytosol | - | EKF85292 | -
DHORD6: dhor__S_c + nad_c ⇌ h_c + nadh_c + orot_c | Nicotinamide adenine dinucleotide + (S)-Dihydroorotate => Orotate + H+ + Nicotinamide adenine dinucleotide - reduced | cytosol | - | EKF85292 | - Closed in the default model.
ATPX5P: atp_c + pydam_c → adp_c + pyam5p_c | Pyridoxamine + ATP => Pyridoxamine 5'-phosphate + ADP | cytosol | - | EKF86452 | -
CTPS1: atp_c + nh4_c + utp_c → adp_c + ctp_c + 2.0 h_c + pi_c | UTP + ATP + Ammonium => 2 H+ + CTP + Phosphate + ADP | cytosol | 6.3.4.2 | EKF85045 | -
UMPK_copy2: atp_c + ump_c → adp_c + udp_c | ATP + UMP => ADP + UDP | cytosol | 2.7.4.22, 2.7.4.14, 2.7.4.4 | EKF86345 | -
UMPK_copy1: atp_c + ump_c ⇌ adp_c + udp_c | ATP + UMP <=> ADP + UDP | cytosol | 2.7.4.22, 2.7.4.14, 2.7.4.4 | EKF85927 | -